One subsystem of SRR9220208.asm1 (Gibbons-Lab/2021_microbiome_course_data), a genome-scale metabolic model of an organism or community that the file does not name: 5 reactions and 3 genes.
The model file names no subsystems; reactions are grouped by the subsystem or pathway that their identifiers have in BiGG, VMH, KEGG or MetaCyc, so a group may be only a fragment of its pathway.

- H2O + Salicin 6-phosphate <=> 2-(Hydroxymethyl)phenol + Beta D glucose 6 phosphate in the cytosol. Salicin 6-phosphate glucohydrolase, encoded by k141_51_11.
- Glyceraldehyde 3-phosphate + NAD+ + Phosphate => 3-Phospho-D-glyceroyl phosphate + NADH + H+ in the cytosol. Glyceraldehyde-3-phosphate dehydrogenase, encoded by k141_91_107.
- Isocitrate + NADP+ <=> H+ + NADPH + Oxalosuccinate in the cytosol. Isocitrate:NADP+ oxidoreductase (decarboxylating), encoded by k141_37_20.
- H+ + Oxalosuccinate => 2-Oxoglutarate + CO2 in the cytosol. Oxalosuccinate carboxy-lyase (2-oxoglutarate-forming), encoded by k141_37_20.
- FAD + 2 H+ + Menaquinone 7 + Succinate => FADH2 + Fumarate + Menaquinol 7 in the cytosol. Succinate dehydrogenase dehydrogenase (menaquinone 8 as acceptor), no gene assigned.

Subsystem: Energy Production and Conversion